One subsystem of EMBL GEMs Staphylococcus equorum KS1039, a genome-scale metabolic model of Staphylococcus equorum KS1039: 93 reactions and 83 genes.
The model file names no subsystems; reactions are grouped by the subsystem or pathway that their identifiers have in BiGG, VMH, KEGG or MetaCyc, so a group may be only a fragment of its pathway.

- Chorismate + L-Glutamine -> 4-amino-4-deoxychorismate + L-Glutamate in the cytosol. 4-amino-4-deoxychorismate synthase (EC 2.6.1.85), encoded by WP_056935360.1.
- 4-amino-4-deoxychorismate -> 4-Aminobenzoate + H+ + Pyruvate in the cytosol. 4-aminobenzoate synthase (EC 4.1.3.38), encoded by WP_056935361.1.
- 4-Aminobenzoate + 6-hydroxymethyl-dihydropterin pyrophosphate -> Dihydropteroate + Diphosphate in the cytosol. Dihydropteroate synthase (EC 2.5.1.15), encoded by WP_056935240.1.
- ATP + Dihydropteroate + L-Glutamate -> ADP + 7,8-Dihydrofolate + H+ + Phosphate in the cytosol. Dihydrofolate synthase (EC 6.3.2.17), encoded by WP_056935707.1.
- 7,8-Dihydrofolate + H+ + Nicotinamide adenine dinucleotide phosphate - reduced <-> Nicotinamide adenine dinucleotide phosphate + 5,6,7,8-Tetrahydrofolate in the cytosol. Dihydrofolate reductase (EC 1.5.1.3), encoded by WP_056935635.1 or WP_056935645.1.
- Glyceraldehyde 3-phosphate + H+ + Pyruvate -> CO2 + 1-deoxy-D-xylulose 5-phosphate in the cytosol. 1-deoxy-D-xylulose 5-phosphate synthase (EC 2.2.1.7), no gene assigned.
- 1-deoxy-D-xylulose 5-phosphate + H+ + Nicotinamide adenine dinucleotide phosphate - reduced -> 2-C-methyl-D-erythritol 4-phosphate + Nicotinamide adenine dinucleotide phosphate in the cytosol. 1-deoxy-D-xylulose reductoisomerase (EC 1.1.1.267), no gene assigned.
- 2-C-methyl-D-erythritol 4-phosphate + CTP + H+ -> 4-(cytidine 5'-diphospho)-2-C-methyl-D-erythritol + Diphosphate in the cytosol. 2-C-methyl-D-erythritol 4-phosphate cytidylyltransferase (EC 2.7.7.60), encoded by I6I25_RS00730 [WP_002506671_1].
- 4-(cytidine 5'-diphospho)-2-C-methyl-D-erythritol + ATP -> 2-phospho-4-(cytidine 5'-diphospho)-2-C-methyl-D-erythritol + ADP + H+ in the cytosol. 4-(cytidine 5'-diphospho)-2-C-methyl-D-erythritol kinase (EC 2.7.1.148), encoded by WP_056935231.1.
- 2-phospho-4-(cytidine 5'-diphospho)-2-C-methyl-D-erythritol -> 2-C-methyl-D-erythritol 2,4-cyclodiphosphate + CMP in the cytosol. 2-C-methyl-D-erythritol 2,4-cyclodiphosphate synthase (EC 4.6.1.12), no gene assigned.
- 2-C-methyl-D-erythritol 2,4-cyclodiphosphate + Nicotinamide adenine dinucleotide - reduced -> 1-hydroxy-2-methyl-2-(E)-butenyl 4-diphosphate + H2O + Nicotinamide adenine dinucleotide in the cytosol. 2C-methyl-D-erythritol 2,4 cyclodiphosphate dehydratase, no gene assigned.
- H+ + 1-hydroxy-2-methyl-2-(E)-butenyl 4-diphosphate + Nicotinamide adenine dinucleotide - reduced -> Dimethylallyl diphosphate + H2O + Nicotinamide adenine dinucleotide in the cytosol. 1-hydroxy-2-methyl-2-(E)-butenyl 4-diphosphate reductase (dmpp) (EC 1.17.1.2), encoded by WP_056935658.1.
- Dimethylallyl diphosphate + Isopentenyl diphosphate -> Geranyl diphosphate + Diphosphate in the cytosol. Dimethylallyltranstransferase (EC 2.5.1.1), encoded by I6I25_RS05185 [WP_021339238_1].
- Geranyl diphosphate + Isopentenyl diphosphate -> Farnesyl diphosphate + Diphosphate in the cytosol. Geranyltranstransferase (EC 2.5.1.10), encoded by I6I25_RS05185 [WP_021339238_1] or WP_056936128.1.
- Farnesyl diphosphate + H2O + Protoheme -> Heme O + Diphosphate in the cytosol. Heme O synthase (EC 2.5.1.-), encoded by WP_002507983.1.
- Farnesyl diphosphate + 5 Isopentenyl diphosphate -> All-trans-Octaprenyl diphosphate + 5 Diphosphate in the cytosol. Octaprenyl pyrophosphate synthase (EC 2.5.1.90), no gene assigned.
- 1,4-Dihydroxy-2-naphthoate + All-trans-Octaprenyl diphosphate -> 2-Demethylmenaquinone 8 + CO2 + H+ + Diphosphate in the cytosol. 1,4-dihydroxy-2-naphthoate octaprenyltransferase, encoded by I6I25_RS07555 [WP_021339517_1].
- Isopentenyl diphosphate <-> Dimethylallyl diphosphate in the cytosol. Isopentenyl-diphosphate D-isomerase (EC 5.3.3.2), encoded by WP_056935848.1.
- H+ + 1-hydroxy-2-methyl-2-(E)-butenyl 4-diphosphate + Nicotinamide adenine dinucleotide - reduced -> H2O + Isopentenyl diphosphate + Nicotinamide adenine dinucleotide in the cytosol. 1-hydroxy-2-methyl-2-(E)-butenyl 4-diphosphate reductase (ipdp) (EC 1.17.1.2), encoded by WP_056935658.1.
- ATP + L-Glutamate + TRNA (Glu) -> AMP + L-Glutamyl-tRNA(Glu) + Diphosphate in the cytosol. Glutamyl-tRNA synthetase (EC 6.1.1.24), encoded by gltX [WP_002508583_1].
- L-Glutamyl-tRNA(Glu) + H+ + Nicotinamide adenine dinucleotide phosphate - reduced -> L-Glutamate 1-semialdehyde + Nicotinamide adenine dinucleotide phosphate + TRNA (Glu) in the cytosol. Glutamyl-tRNA reductase (EC 1.2.1.70), encoded by WP_056935714.1.
- L-Glutamate 1-semialdehyde <-> 5-Amino-4-oxopentanoate in the cytosol. Glutamate-1-semialdehyde aminotransferase (EC 5.4.3.8), encoded by I6I25_RS03500 [WP_002507225_1] or WP_056935710.1.
- 2 5-Amino-4-oxopentanoate -> H+ + 2 H2O + Porphobilinogen in the cytosol. Porphobilinogen synthase (EC 4.2.1.24), encoded by WP_056935711.1.
- H2O + 4 Porphobilinogen -> Hydroxymethylbilane + 4 Ammonium in the cytosol. Hydroxymethylbilane synthase (EC 4.3.1.8), encoded by WP_056935713.1.
- Hydroxymethylbilane -> H2O + Uroporphyrinogen III in the cytosol. Uroporphyrinogen-III synthase (EC 4.2.1.75), encoded by WP_056935712.1.
- 2 S-Adenosyl-L-methionine + Uroporphyrinogen III -> 2 S-Adenosyl-L-homocysteine + Dihydrosirohydrochlorin + H+ in the cytosol. Uroporphyrinogen methyltransferase (EC 2.1.1.107), encoded by WP_056935871.1.
- Dihydrosirohydrochlorin + Nicotinamide adenine dinucleotide -> H+ + Nicotinamide adenine dinucleotide - reduced + Sirohydrochlorin in the cytosol. Sirohydrochlorin dehydrogenase (NAD) (EC 1.3.1.76), encoded by WP_056935141.1.
- Fe2+ + Sirohydrochlorin -> 3 H+ + Siroheme in the cytosol. Sirohydrochlorin ferrochelatase (EC 4.99.1.4), encoded by WP_056935141.1.
- 4 H+ + Uroporphyrinogen III -> 4 CO2 + Coproporphyrinogen III in the cytosol. Uroporphyrinogen decarboxylase (uroporphyrinogen III) (EC 4.1.1.37), encoded by WP_002507258.1.
- Coproporphyrinogen III + 2 H+ + O2 -> 2 CO2 + 2 H2O + Protoporphyrinogen IX in the cytosol. Coproporphyrinogen oxidase (O2 required) (EC 1.3.3.3), encoded by WP_056935689.1.
- 1.5 O2 + Protoporphyrinogen IX -> 3 H2O + Protoporphyrin in the cytosol. Protoporphyrinogen oxidase (aerobic) (EC 1.3.3.4), encoded by WP_037539467.1 or WP_056935755.1.
- Fe2+ + Protoporphyrin -> 2 H+ + Protoheme in the cytosol. Ferrochelatase (EC 4.99.1.1), encoded by WP_002507259.1.
- 2-Demethylmenaquinol 8 + S-Adenosyl-L-methionine -> S-Adenosyl-L-homocysteine + H+ + Menaquinol 8 in the cytosol. S-adenosylmethione:2-demthylmenaquinole methyltransferase (menaquinone 8) (EC 2.1.1.163), no gene assigned.
- 5-Amino-6-(5'-phosphoribosylamino)uracil + H+ + Nicotinamide adenine dinucleotide phosphate - reduced -> 5-Amino-6-(5'-phosphoribitylamino)uracil + Nicotinamide adenine dinucleotide phosphate in the cytosol. 5-amino-6-(5-phosphoribosylamino)uracil reductase (EC 1.1.1.193), encoded by ribE [WP_002507290_1] and WP_056935743.1.
- 5-Amino-6-(5'-phosphoribitylamino)uracil + H2O -> 4-(1-D-Ribitylamino)-5-aminouracil + Phosphate in the cytosol. Pyrimidine phosphatase (EC 3.1.3.-), encoded by ribE [WP_002507290_1] and WP_056935743.1.
- 4-(1-D-Ribitylamino)-5-aminouracil + 3,4-dihydroxy-2-butanone 4-phosphate -> 6,7-Dimethyl-8-(1-D-ribityl)lumazine + 2 H2O + Phosphate in the cytosol. Riboflavin synthase (EC 2.5.1.78), encoded by ribE [WP_002507290_1].
- 2 6,7-Dimethyl-8-(1-D-ribityl)lumazine -> 4-(1-D-Ribitylamino)-5-aminouracil + Riboflavin in the cytosol. Riboflavin synthase (EC 2.5.1.9), encoded by WP_056935743.1.
- H+ + Nicotinamide adenine dinucleotide phosphate - reduced + Riboflavin -> Nicotinamide adenine dinucleotide phosphate + Reduced riboflavin in the cytosol. Flavin reductase (EC 1.5.1.41), encoded by I6I25_RS00800 [WP_002511530_1].
- ATP + Riboflavin -> ADP + FMN + H+ in the cytosol. Riboflavin kinase (EC 2.7.1.26), encoded by ribF [WP_002507840_1].
- ATP + FMN + H+ -> Flavin adenine dinucleotide oxidized + Diphosphate in the cytosol. FMN adenylyltransferase (EC 2.7.7.2), encoded by ribF [WP_002507840_1].
- FMN + H+ + Nicotinamide adenine dinucleotide - reduced -> Reduced FMN + Nicotinamide adenine dinucleotide in the cytosol. FMN reductase (EC 1.5.1.42), encoded by WP_056935412.1 or WP_056935977.1.
- FMN + H+ + Nicotinamide adenine dinucleotide phosphate - reduced -> Reduced FMN + Nicotinamide adenine dinucleotide phosphate in the cytosol. FMN reductase (EC 1.5.1.39), encoded by WP_056935977.1.
- Dethiobiotin + 2 Sulfur <-> Biotin + Hydrogen sulfide in the cytosol. Biotin synthase (EC 2.8.1.6), encoded by WP_056936103.1.
- GTP + H2O -> Cyclic pyranopterin monophosphate + Diphosphate in the cytosol. Cyclic pyranopterin monophosphate synthase (EC 4.1.99.18), encoded by moaC [WP_002506942_1] and WP_056935824.1.
- Cyclic pyranopterin monophosphate + Cu2+ + 2 MoaD Protein with thiocarboxylate -> 5 H+ + 2 MoaD Protein with carboxylate + Molybdopterin in the cytosol. Molybdopterin synthase, no gene assigned.
- ATP + H+ + MoaD Protein with carboxylate -> MoaD Protein with bound AMP + Diphosphate in the cytosol. Molybdopterin synthase sulfurylase, encoded by WP_021338916.1.
- IscS with bound sulfur + MoaD Protein with bound AMP + Nicotinamide adenine dinucleotide - reduced -> AMP + IscS sulfur acceptor protein + MoaD Protein with thiocarboxylate + Nicotinamide adenine dinucleotide in the cytosol. MoaD sulfuration (nadh, assumed), no gene assigned.
- L-Cysteine + IscS sulfur acceptor protein -> L-Alanine + IscS with bound sulfur in the cytosol. ISC Cysteine desulfuration, encoded by I6I25_RS04725 [WP_021339127_1].
- ATP + H+ + Molybdopterin -> Adenylated molybdopterin + Diphosphate in the cytosol. Molybdopterin adenylyltransferase (EC 2.7.7.75), encoded by WP_002506941.1.
- Molybdenum cofactor + Adenylated molybdopterin -> AMP + Bis-molybdenum cofactor + Cu2+ in the cytosol. Bis-molybdenum cofactor synthase, encoded by WP_056935828.1.
- Bis-molybdenum cofactor + GTP + H+ -> Bis-molybdopterin mono-guanine dinucleotide + Diphosphate in the cytosol. Bis-molybdopterin guanine dinucleotide synthase (single GDP), encoded by WP_056935825.1.
- Bis-molybdopterin mono-guanine dinucleotide + GTP + H+ -> Bis-molybdopterin guanine dinucleotide + Diphosphate in the cytosol. Bis-molybdopterin guanine dinucleotide synthase, encoded by WP_056935825.1.
- 2 H+ + Molybdate + Adenylated molybdopterin -> AMP + Cu2+ + H2O + Molybdenum cofactor in the cytosol. Molybdenum cofactor synthase, encoded by WP_056935828.1.
- D-Ribulose 5-phosphate -> 3,4-dihydroxy-2-butanone 4-phosphate + Formate + H+ in the cytosol. 3,4-Dihydroxy-2-butanone-4-phosphate synthase (EC 4.1.99.12), encoded by WP_002507291.1.
- Oxidized glutathione + H+ + Nicotinamide adenine dinucleotide phosphate - reduced <-> 2 Reduced glutathione + Nicotinamide adenine dinucleotide phosphate in the cytosol. Glutathione oxidoreductase (EC 1.8.1.7), encoded by WP_056935176.1.
- Reduced glutathione + H2O -> Cys-Gly + L-Glutamate in the periplasm. Glutathione hydralase (periplasmic) (EC 3.4.19, 3.4.19.13), encoded by WP_056935922.1.
- GTP + H2O -> 2-Amino-4-hydroxy-6-(erythro-1,2,3-trihydroxypropyl)dihydropteridine triphosphate + Formate + H+ in the cytosol. GTP cyclohydrolase I (EC 3.5.4.16), encoded by queF [WP_002508304_1] or WP_056935312.1.
- 2-Amino-4-hydroxy-6-(erythro-1,2,3-trihydroxypropyl)dihydropteridine triphosphate + H2O -> Dihydroneopterin monophosphate + H+ + Diphosphate in the cytosol. Dihydroneopterin triphosphate pyrophosphatase (EC 3.6.1.67), encoded by WP_002511701.1 or WP_056935307.1 or WP_056935660.1.
- Dihydroneopterin monophosphate + H2O -> Dihydroneopterin + Phosphate in the cytosol. Dihydroneopterin monophosphate dephosphorylase (EC 3.6.1.-), encoded by WP_056935307.1 or WP_056935440.1 or WP_056935660.1.
- Dihydroneopterin <-> 6-hydroxymethyl dihydropterin + Glycolaldehyde in the cytosol. Dihydroneopterin aldolase reversible (EC 4.1.2.25), encoded by WP_002508758.1.
- 6-hydroxymethyl dihydropterin + ATP -> 6-hydroxymethyl-dihydropterin pyrophosphate + AMP + H+ in the cytosol. 6-hydroxymethyl-dihydropterin pyrophosphokinase (EC 2.7.6.3), encoded by WP_056935241.1.
- ATP + GTP -> AMP + Guanosine 3'-diphosphate 5'-triphosphate + H+ in the cytosol. GTP diphosphokinase (EC 2.7.6.5), encoded by I6I25_RS04660 [WP_002507420_1] or I6I25_RS07715 [WP_002508093_1].
- Guanosine 3'-diphosphate 5'-triphosphate + H2O -> GTP + Diphosphate in the cytosol. Guanosine 3'-diphosphate 5'-triphosphate 3'-diphosphatase (EC 3.1.7.2), no gene assigned.
- 4-Methyl-5-(2-hydroxyethyl)-thiazole + ATP -> 4-Methyl-5-(2-phosphoethyl)-thiazole + ADP + H+ in the cytosol. Hydroxyethylthiazole kinase (EC 2.7.1.50), encoded by WP_056936209.1.
- 2-Methyl-4-amino-5-hydroxymethylpyrimidine diphosphate + 4-Methyl-5-(2-phosphoethyl)-thiazole + H+ -> Diphosphate + Thiamin monophosphate in the cytosol. Thiamine-phosphate diphosphorylase (EC 2.5.1.3), encoded by thiE [WP_021339941_1].
- ATP + Thiamin monophosphate -> ADP + Thiamine diphosphate in the cytosol. Thiamine-phosphate kinase (EC 2.7.4.16), no gene assigned.
- 2-Oxoglutarate + H+ + Thiamine diphosphate -> CO2 + Succinate semialdehyde-thiamin diphosphate anion in the cytosol. 2-oxoglutarate decarboxylase (EC 4.1.1.71), no gene assigned.
- Isochorismate + Succinate semialdehyde-thiamin diphosphate anion -> 2-Succinyl-6-hydroxy-2,4-cyclohexadiene-1-carboxylate + Pyruvate + Thiamine diphosphate in the cytosol. 2-succinyl-6-hydroxy-2,4-cyclohexadiene 1-carboxylate synthase, encoded by WP_002508056.1.
- 2-Succinyl-6-hydroxy-2,4-cyclohexadiene-1-carboxylate -> H2O + O-Succinylbenzoate in the cytosol. O-succinylbenzoate-CoA synthase (EC 4.2.1.113), encoded by menC [WP_021339023_1].
- ATP + Coenzyme A + O-Succinylbenzoate -> AMP + Diphosphate + O-Succinylbenzoyl-CoA in the cytosol. O-succinylbenzoate-CoA ligase (EC 6.2.1.26), encoded by WP_056935752.1.
- O-Succinylbenzoyl-CoA -> Coenzyme A + 1,4-Dihydroxy-2-naphthoate in the cytosol. Naphthoate synthase (EC 4.1.3.36), encoded by WP_056935445.1.
- Chorismate <-> Isochorismate in the cytosol. Isochorismate synthase (EC 5.4.4.2), encoded by I6I25_RS07550 [WP_002512253_1].
- 3-Methyl-2-oxobutanoate + H2O + 5,10-Methylenetetrahydrofolate -> 2-Dehydropantoate + 5,6,7,8-Tetrahydrofolate in the cytosol. 3-methyl-2-oxobutanoate hydroxymethyltransferase (EC 2.1.2.11), encoded by WP_056936013.1.
- 2-Dehydropantoate + H+ + Nicotinamide adenine dinucleotide phosphate - reduced -> Nicotinamide adenine dinucleotide phosphate + (R)-Pantoate in the cytosol. 2-dehydropantoate 2-reductase (EC 1.1.1.169), encoded by I6I25_RS12905 [WP_002511635_1] or WP_056935960.1 or WP_056936014.1.
- Beta-Alanine + ATP + (R)-Pantoate -> AMP + H+ + (R)-Pantothenate + Diphosphate in the cytosol. Pantothenate synthase (EC 6.3.2.1), encoded by WP_002511648.1.
- ATP + (R)-Pantothenate -> D-4'-Phosphopantothenate + ADP + H+ in the cytosol. Pantothenate kinase (EC 2.7.1.33), encoded by udk [WP_002507444_1] or coaW [WP_021339788_1].
- D-4'-Phosphopantothenate + CTP + L-Cysteine -> N-((R)-4-Phosphopantothenoyl)-L-cysteine + CMP + H+ + Diphosphate in the cytosol. Phosphopantothenate-cysteine ligase (EC 6.3.2.5), encoded by coaBC [WP_002507907_1].
- N-((R)-4-Phosphopantothenoyl)-L-cysteine + H+ -> CO2 + Pantetheine 4'-phosphate in the cytosol. Phosphopantothenoylcysteine decarboxylase (EC 4.1.1.36), encoded by coaBC [WP_002507907_1].
- ATP + H+ + Pantetheine 4'-phosphate -> Dephospho-CoA + Diphosphate in the cytosol. Pantetheine-phosphate adenylyltransferase (EC 2.7.7.3), encoded by coaD [WP_002507974_1].
- ATP + Dephospho-CoA -> ADP + Coenzyme A + H+ in the cytosol. Dephospho-CoA kinase (EC 2.7.1.24), encoded by WP_002512482.1.
- H2O + Nicotinamide adenine dinucleotide -> AMP + 2 H+ + NMN in the cytosol. NAD diphosphatase (EC 3.6.1.9), encoded by WP_002507187.1.
- ATP + Nicotinamide adenine dinucleotide -> ADP + H+ + Nicotinamide adenine dinucleotide phosphate in the cytosol. NAD kinase (EC 2.7.1.23), encoded by I6I25_RS07710 [WP_002508092_1].
- ATP + Deamino-NAD+ + Ammonium -> AMP + H+ + Nicotinamide adenine dinucleotide + Diphosphate in the cytosol. NAD synthase (nh3) (EC 6.3.1.5), encoded by WP_056935770.1.
- H2O + Nicotinamide -> Nicotinate + Ammonium in the cytosol. Nicotinamidase (EC 3.5.1.19), encoded by WP_056935772.1.
- ATP + N Ribosylnicotinamide C11H15N2O5 -> ADP + H+ + NMN in the cytosol. Ribosylnicotinamide kinase (EC 2.7.1.22), encoded by WP_056935579.1.
- 2-Methyl-4-amino-5-hydroxymethylpyrimidine diphosphate + H2O -> 4-Amino-2-methyl-5-phosphomethylpyrimidine + H+ + Phosphate in the cytosol. 2-Methyl-4-amino-5-hydroxymethylpyrimidine diphosphatase, encoded by WP_002507029.1.
- 4-Amino-2-methyl-5-phosphomethylpyrimidine + ATP -> 2-Methyl-4-amino-5-hydroxymethylpyrimidine diphosphate + ADP in the cytosol. Phosphomethylpyrimidine kinase (EC 2.7.4.7), encoded by WP_002508449.1 or WP_056935794.1.
- H2O + Pyridoxamine 5'-phosphate -> Phosphate + Pyridoxamine in the cytosol. Hypothetical enyme (EC 3.1.3.74), encoded by WP_056935403.1.
- ATP + Pyridoxamine -> ADP + H+ + Pyridoxamine 5'-phosphate in the cytosol. Pyridoxamine kinase (EC 2.7.1.35), no gene assigned.
- H2O + Pyridoxine 5'-phosphate -> Phosphate + Pyridoxine in the cytosol. Pyridoxine 5-phosphate phosphatase (EC 3.1.3.74), encoded by WP_056935403.1 or WP_056935421.1.
- ATP + Pyridoxine -> ADP + H+ + Pyridoxine 5'-phosphate in the cytosol. Pyridoxine kinase (EC 2.7.1.35), no gene assigned.
- ATP + Pyridoxal -> ADP + H+ + Pyridoxal 5'-phosphate in the cytosol. Pyridoxal kinase (EC 2.7.1.35), no gene assigned.
- H2O + Pyridoxal 5'-phosphate -> Phosphate + Pyridoxal in the cytosol. Pyridoxal 5-phosphate phosphatase (EC 3.1.3.74), encoded by WP_002507778.1 or WP_056935403.1 or WP_056935421.1.

Subsystem: Cofactor and Prosthetic Group Biosynthesis